Cofactor and Prosthetic Group Biosynthesis in an organism or community that the file does not name
Subsystem of iCTH669 (maranasgroup/iCTH669), a genome-scale metabolic model of an organism or community that the file does not name. It holds 65 reactions and 77 genes.
The model file names no subsystems; reactions are grouped by the subsystem or pathway that their identifiers have in BiGG, VMH, KEGG or MetaCyc, so a group may be only a fragment of its pathway.

1. Porphobilinogen synthase, EC 4.2.1.24
   2 5 Aminolevulinate c → 2 H2O_c + H plus c + Porphobilinogen_c  (cytosol)
   Genes: GenBank_Porphobilinogen_synthase_Clo1313_0112

2. Hydroxymethylbilane synthase, EC 2.5.1.61
   H2O_c + 4 Porphobilinogen_c → Hydroxymethylbilane_c + 4 NH3_c  (cytosol)
   Genes: GenBank_porphobilinogen_deaminase_Clo1313_0110

3. Guanosine-3',5'-bis(diphosphate) 3'-diphosphatase, EC 3.1.7.2
   H2O_c + Guanosine 3 5 bisdiphosphate c → GDP_c + PPi_c  (cytosol)
   Genes: GenBank_pppGpp_synthetase_I,_SpoT/RelA_Clo1313_0909

4. Nicotinamide-nucleotide adenylyltransferase, EC 2.7.7.1, 2.7.7.18
   ATP_c + H plus c + Nicotinamide ribonucleotide c ⇌ NAD_c + PPi_c  (cytosol)
   Genes: GenBank_nicotinate_nicotinamide_nucleotide_adenylyltransferase_Clo1313_1016 or GenBank_cytidyltransferase__related_domain_protein_Clo1313_0365

5. NAD kinase, EC 2.7.1.22
   ATP_c + NAD_c → ADP_c + H plus c + NADP_c  (cytosol)
   Genes: GenBank_cytidyltransferase__related_domain_protein_Clo1313_0365

6. FMN adenylyltransferase, EC 2.7.7.2
   ATP_c + H plus c + FMN_c → FAD_c + PPi_c  (cytosol)
   Genes: GenBank_riboflavin_biosynthesis_protein_RibF_Clo1313_1229

7. Adenosyl cobinamide phosphate guanyltransferase, EC 2.7.7.62, 2.7.1.156
   Adenosyl cobinamide phosphate c + GTP_c ⇌ Adenosylcobinamide GDP c + PPi_c  (cytosol)
   Genes: GenBank_Adenosylcobinamide__phosphate_guanylyltransferase_Clo1313_0702

8. Adenosylcobalamin 5'-phosphate synthase, EC 2.7.8.26
   Adenosylcobinamide GDP c + alpha Ribazole c → adenosylcobalamine aka vitain b12 aka coenzyme b12 + GMP_c + H plus c  (cytosol)
   Genes: GenBank_cobalamin_5'__phosphate_synthase_Clo1313_0703

9. Aspartate 1-decarboxylase, EC 4.1.1.11, 4.1.1.15
   L Aspartate c + H plus c → beta Alanine c + CO2_c  (cytosol)
   Genes: GenBank_aspartate_1__decarboxylase_Clo1313_1318

10. Pantothenate synthase, EC 6.3.2.1
   beta Alanine c + ATP_c + Pantoate_c → AMP_c + H plus c + R-pantothenate + PPi_c  (cytosol)
   Genes: GenBank_pantoate/beta__alanine_ligase_Clo1313_1317

11. Dihydrofolate reductase, EC 1.5.1.3
   Dihydrofolate_c + H plus c + NADPH_c → NADP_c + Tetrahydrofolate_c  (cytosol)
   Genes: GenBank_dihydrofolate_reductase_region_Clo1313_1031 or GenBank_dipicolinate_synthase_subunit_A_Clo1313_1801

12. Sirohydrochlorin ferrochelatase, EC 4.99.1.4
   2 H plus c + Siroheme_c ⇌ Fe2 plus c + Sirochlorin_c  (cytosol)
   Genes: GenBank_siroheme_synthase_Clo1313_0109

13. 8-amino-7-oxononanoate synthase, EC 2.3.1.47
   L Alanine c + H plus c + Pimeloyl CoA c ⇌ 8 Amino 7 oxononanoate c + CO2_c + CoA_c  (cytosol)
   Genes: GenBank_8__amino__7__oxononanoate_synthase_Clo1313_2210

14. Adenosylmethionine-8-amino-7-oxononanoate transaminase, EC 2.6.1.62
   8 Amino 7 oxononanoate c + S Adenosyl L methionine c ⇌ S Adenosyl 4 methylthio 2 oxobutanoate c + 7 8 Diaminononanoate c  (cytosol)
   Genes: GenBank_adenosylmethionine__8__amino__7__oxononanoate_aminotransferase_Clo1313_2207

15. Dethiobiotin synthase, EC 6.3.3.3
   ATP_c + CO2_c + 7 8 Diaminononanoate c → ADP_c + Dethiobiotin_c + 3 H plus c + Phosphate_c  (cytosol)
   Genes: GenBank_dethiobiotin_synthase_Clo1313_2211

16. Phosphopantothenoylcysteine decarboxylase, EC 4.1.1.36
   R 4 Phosphopantothenoyl L cysteine c + H plus c → CO2_c + Phosphopantetheine_c  (cytosol)
   Genes: GenBank_phosphopantothenoylcysteine_decarboxylase/phosphopantothenate/cysteine_ligase_Clo1313_0943

17. Nicotinate-nucleotide diphosphorylase (carboxylating), EC 2.4.2.19
   H plus c + 5-Phospho-alpha-D-ribose 1-diphosphate + Quinolinate_c → CO2_c + Nicotinate ribonucleotide c + PPi_c  (cytosol)
   Genes: GenBank_nicotinate__nucleotide_pyrophosphorylase_Clo1313_3017

18. Nicotinate-nucleotide dimethylbenzimidazole phosphoribosyltransferase, EC 2.4.2.21
   Dimethylbenzimidazole_c + Nicotinate ribonucleotide c → alpha Ribazole 5 phosphate c + H plus c + Niacin_c  (cytosol)
   Genes: GenBank_nicotinate__nucleotide/dimethylbenzimidazole_phosphoribosyltransferase_Clo1313_0960

19. Alpha-ribazole 5-phosphate phosphatase, EC 3.1.3.73
   alpha Ribazole 5 phosphate c + H2O_c → Phosphate_c + alpha Ribazole c  (cytosol)
   Genes: GenBank_Phosphoglycerate_mutase_Clo1313_1517 or GenBank_Phosphoglycerate_mutase_Clo1313_1271 or GenBank_alpha__ribazole_phosphatase_Clo1313_0704 or GenBank_Phosphoglycerate_mutase_Clo1313_0080

20. 5-amino-6-(5-phosphoribosylamino)uracil reductase, EC 1.1.1.193
   5 Amino 6 5 phosphoribosylaminouracil c + H plus c + NADPH_c → 5 Amino 6 5 phosphoribitylaminouracil c + NADP_c  (cytosol)
   Genes: GenBank_riboflavin_biosynthesis_protein_RibD_Clo1313_2127

21. pyrimidine phosphatase, EC 3.1.3.104, 3.1.3.-
   5 Amino 6 5 phosphoribitylaminouracil c + H2O_c → 4 1 D Ribitylamino 5 aminouracil c + Phosphate_c  (cytosol)
   Genes: GenBank_polynucleotide_adenylyltransferase/metal_dependent_phosphohydrolase_Clo1313_0859 or GenBank_HAD_superfamily_subfamily_IIIA_phosphatase,_TIGR01668_Clo1313_1365 or GenBank_CBS_domain_containing_protein_Clo1313_1539

22. Diaminohydroxyphosphoribosylaminopryrimidine deaminase (25drapp), EC 3.5.4.26
   2 5 Diamino 6 5 phosphoribosylamino 4 pyrimidineone c + H2O_c + H plus c → 5 Amino 6 5 phosphoribosylaminouracil c + NH3_c  (cytosol)
   Genes: GenBank_riboflavin_biosynthesis_protein_RibD_Clo1313_2127

23. Glutamyl-tRNA reductase, EC 1.2.1.70
   L Glutamyl tRNA Glu c + H plus c + NADPH_c → L Glutamate1 semialdehyde c + NADP_c + tRNA Glu c  (cytosol)
   Genes: GenBank_Glutamyl__tRNA_reductase_Clo1313_0108

24. Glutamate-1-semialdehyde aminotransferase, EC 5.4.3.8
   5 Aminolevulinate c ⇌ L Glutamate1 semialdehyde c  (cytosol)
   Genes: GenBank_glutamate__1__semialdehyde__2,1__aminomutase_Clo1313_0113

25. Glutamyl-tRNA synthetase, EC 6.1.1.17, 6.1.1.24
   ATP_c + L Glutamate c + tRNA Glu c → AMP_c + L Glutamyl tRNA Glu c + PPi_c  (cytosol)
   Genes: GenBank_glutamyl__tRNA_synthetase_Clo1313_1578

26. Adenosyl cobinamide kinase, EC 2.7.1.156
   Adenosyl cobinamide c + ATP_c + 2 H plus c → Adenosyl cobinamide phosphate c + ADP_c  (cytosol)
   Genes: GenBank_Adenosylcobinamide__phosphate_guanylyltransferase_Clo1313_0702

27. 1-deoxy-D-xylulose 5-phosphate synthase, EC 2.2.1.7
   Glyceraldehyde3 phosphate c + H plus c + Pyruvate_c → CO2_c + 1 deoxy D xylulose5 phosphate c  (cytosol)
   Genes: GenBank_deoxyxylulose__5__phosphate_synthase_Clo1313_1393

28. 1-hydroxy-2-methyl-2-(E)-butenyl 4-diphosphate reductase (ipdp), EC 1.17.1.2
   1 Hydroxy 2 methyl 2 butenyl 4 diphosphate c + 2 H plus c + NADH_c → H2O_c + Isopentenyl diphosphate c + NAD_c  (cytosol)
   Genes: GenBank_hydroxymethylbutenyl_pyrophosphate_reductase_Clo1313_1510

29. GTP cyclohydrolase II (25drapp), EC 3.5.4.25
   GTP_c + 3 H2O_c → 2 5 Diamino 6 5 phosphoribosylamino 4 pyrimidineone c + Formate_c + 2 H plus c + PPi_c  (cytosol)
   Genes: GenBank_3,4__dihydroxy__2__butanone_4__phosphate_synthase_Clo1313_2125

30. 1-hydroxy-2-methyl-2-(E)-butenyl 4-diphosphate reductase (dmpp), EC 1.17.1.2
   1 Hydroxy 2 methyl 2 butenyl 4 diphosphate c + H plus c + NADH_c → DMAPP_c + H2O_c + NAD_c  (cytosol)
   Genes: GenBank_hydroxymethylbutenyl_pyrophosphate_reductase_Clo1313_1510

31. Dimethylallyltranstransferase, EC 2.5.1.1
   DMAPP_c + Isopentenyl diphosphate c → Geranyl diphosphate c + H plus c + PPi_c  (cytosol)
   Genes: GenBank_Polyprenyl_synthetase_Clo1313_1390

32. Geranyltranstransferase, EC 2.5.1.10
   Geranyl diphosphate c + Isopentenyl diphosphate c → Farnesyldiphosphate_c + PPi_c  (cytosol)
   Genes: GenBank_Polyprenyl_synthetase_Clo1313_1390

33. Undecaprenyl diphosphate synthase, EC 2.5.1.31
   Farnesyldiphosphate_c + 8 Isopentenyl diphosphate c → 8 H plus c + 8 PPi_c + Bactoprenyl diphosphate c  (cytosol)
   Genes: GenBank_undecaprenyl_diphosphate_synthase_Clo1313_1214

34. 2-dehydropantoate 2-reductase, EC 1.1.1.169
   2 Dehydropantoate c + H plus c + NADPH_c → NADP_c + Pantoate_c  (cytosol)

35. Octaprenyl pyrophosphate synthase, EC 2.5.1.90
   Farnesyldiphosphate_c + 5 Isopentenyl diphosphate c → 5 H plus c + Farnesylfarnesylgeraniol_c + 5 PPi_c  (cytosol)
   Genes: GenBank_Polyprenyl_synthetase_Clo1313_1673

36. 1,4-dihydroxy-2-naphthoate octaprenyltransferase, EC 2.5.1.74
   1 4 Dihydroxy 2 naphthoate c + Farnesylfarnesylgeraniol_c → 2dmmq7_c + CO2_c + H plus c + PPi_c  (cytosol)
   Genes: GenBank_UbiA_prenyltransferase_Clo1313_0592

37. 3-methyl-2-oxobutanoate hydroxymethyltransferase, EC 2.1.2.11
   3 Methyl 2 oxobutanoate c + H2O_c + 5 10 Methylenetetrahydrofolate c → 2 Dehydropantoate c + Tetrahydrofolate_c  (cytosol)
   Genes: GenBank_3__methyl__2__oxobutanoate_hydroxymethyltransferase_Clo1313_1316

38. Nicotinic acid mononucleotide pyrophosphorylase, EC 2.4.2.11, 6.3.4.21
   ATP_c + H2O_c + Niacin_c + 5-Phospho-alpha-D-ribose 1-diphosphate → ADP_c + H plus c + Nicotinate ribonucleotide c + Phosphate_c + PPi_c  (cytosol)
   Genes: GenBank_nicotinate_phosphoribosyltransferase_Clo1313_1082

39. Guanosine-5'-triphosphate,3'-diphosphate diphosphatase, EC 3.6.1.1, 3.6.1.40
   Guanosine 5 triphosphate 3 diphosphate c + H2O_c → Phosphate_c + Guanosine 3 5 bisdiphosphate c + H plus c  (cytosol)
   Genes: GenBank_Ppx/GppA_phosphatase_Clo1313_0165

40. 4-Hydroxy-L-threonine synthase, EC 4.2.3.1
   H2O_c + 4 Phosphonooxy threonine c → 4 Hydroxy L threonine c + Phosphate_c  (cytosol)
   Genes: GenBank_threonine_synthase_Clo1313_0867

41. Erythrose 4-phosphate dehydrogenase, EC 1.2.1.72
   D Erythrose4 phosphate c + H2O_c + NAD_c → 4 Phosphoerythronate c + 2 H plus c + NADH_c  (cytosol)

42. Erythronate 4-phosphate (4per) dehydrogenase, EC 1.1.1.290
   4 Phosphoerythronate c + NAD_c → H plus c + NADH_c + 2 Oxo 3 hydroxy 4 phosphobutanoate c  (cytosol)

43. O-Phospho-4-hydroxy-L-threonine:2-oxoglutarate aminotransferase, EC 2.6.1.52
   2 Oxoglutarate c + 4 Phosphonooxy threonine c ⇌ L Glutamate c + 2 Oxo 3 hydroxy 4 phosphobutanoate c  (cytosol)
   Genes: GenBank_phosphoserine_aminotransferase_Clo1313_1931

44. Dihydrofolate synthase, EC 6.3.2.12, 6.3.2.17
   ATP_c + Dihydropteroate_c + L Glutamate c → ADP_c + Dihydrofolate_c + H plus c + Phosphate_c  (cytosol)
   Genes: GenBank_FolC_bifunctional_protein_Clo1313_0864

45. GTP cyclohydrolase I, EC 3.5.4.16
   GTP_c + H2O_c → 7 8 Dihydroneopterin 3 triphosphate c + Formate_c + H plus c  (cytosol)
   Genes: GenBank_GTP_cyclohydrolase_I_Clo1313_2876

46. Pimeloyl-[ACP] methyl ester esterase, EC 3.1.1.85
   Pimeloyl-[acyl-carrier protein] methyl ester + H2O_c ⇌ Methanol_c + Pimeloyl-[acyl-carrier protein]  (cytosol)
   Genes: GenBank_Carboxylesterase_Clo1313_2209

47. glutaryl-acp-methyl-ester:malonyl-ACP c-acetyltranferase (decarboxylating), EC 2.3.1.47
   Pimeloyl-[acyl-carrier protein] + L Alanine c → 8 Amino 7 oxononanoate c + acyl carrier protein (ACP) + CO2_c  (cytosol)
   Genes: GenBank_8__amino__7__oxononanoate_synthase_Clo1313_2210

48. Sirohydrochlorin dehydrogenase (NAD), EC 1.3.1.76
   NAD_c + Dihydrosirohydrochlorin C42H40N4O16 → 2 H plus c + NADH_c + Sirochlorin_c  (cytosol)
   Genes: GenBank_siroheme_synthase_Clo1313_0109

49. Acyl-carrier protein synthase, EC 2.7.8.7, 2.7.8.-
   apo ACP c + CoA_c → acyl carrier protein (ACP) + H plus c + Adenosine 3 5 bisphosphate c  (cytosol)
   Genes: GenBank_4'__phosphopantetheinyl_transferase_Clo1313_1486

50. Pantothenate kinase, EC 2.7.1.33
   ATP_c + R-pantothenate → 4 phosphopantothenate c + ADP_c + H plus c  (cytosol)
   Genes: GenBank_putative_transcriptional_acitvator,_Baf_family_Clo1313_0175

51. Phosphopantothenate-cysteine ligase, EC 6.3.2.5
   4 phosphopantothenate c + CTP_c + L Cysteine c → R 4 Phosphopantothenoyl L cysteine c + CMP_c + H plus c + PPi_c  (cytosol)
   Genes: GenBank_phosphopantothenoylcysteine_decarboxylase/phosphopantothenate/cysteine_ligase_Clo1313_0943

52. Dephospho-CoA kinase, EC 2.7.1.24
   ATP_c + Dephospho CoA c → ADP_c + CoA_c + H plus c  (cytosol)
   Genes: GenBank_dephospho__CoA_kinase_Clo1313_1335

53. GTP diphosphokinase, EC 2.7.6.5
   ATP_c + GTP_c → AMP_c + Guanosine 5 triphosphate 3 diphosphate c + H plus c  (cytosol)
   Genes: GenBank_pppGpp_synthetase_I,_SpoT/RelA_Clo1313_0909

54. Ribosylnicotinamide kinase, EC 2.7.1.22
   ATP_c + N Ribosylnicotinamide c → ADP_c + H plus c + Nicotinamide ribonucleotide c  (cytosol)
   Genes: GenBank_cytidyltransferase__related_domain_protein_Clo1313_0365

55. Uroporphyrinogen methyltransferase, EC 2.1.1.107
   2 S Adenosyl L methionine c + UroporphyrinogenIII_c → 2 S Adenosyl homocysteine c + H plus c + Dihydrosirohydrochlorin C42H40N4O16  (cytosol)
   Genes: GenBank_uroporphyrin__III_C__methyltransferase_Clo1313_0111

56. Dihydroneopterin aldolase reversible, EC 4.1.2.25
   Dihydroneopterin_c → 6 hydroxymethyl dihydropterin c + Glycolaldehyde_c  (cytosol)
   Genes: GenBank_dihydroneopterin_aldolase_Clo1313_0169

57. Quinolinate synthase, EC 2.5.1.72
   Glycerone phosphate c + Iminoaspartate_c → 2 H2O_c + H plus c + Phosphate_c + Quinolinate_c  (cytosol)
   Genes: GenBank_quinolinate_synthetase_complex,_A_subunit_Clo1313_3019

58. 4-(cytidine 5'-diphospho)-2-C-methyl-D-erythritol kinase, EC 2.7.1.148
   4 cytidine5 diphospho 2 C methyl D erythritol c + ATP_c → 2 phospho 4 cytidine5 diphospho 2 C methyl D erythritol c + ADP_c + H plus c  (cytosol)
   Genes: GenBank_4__diphosphocytidyl__2C__methyl__D__erythritol_kinase_Clo1313_0034

59. Oxygen Independent coproporphyrinogen-III oxidase, EC 1.3.99.22
   2 S Adenosyl L methionine c + CoproporphyrinogenIII_c → 2 CO2_c + 2 5 Deoxyadenosine c + 2 L Methionine c + ProtoporphyrinogenIX_c  (cytosol)
   Genes: GenBank_oxygen__independent_coproporphyrinogen_III_oxidase_Clo1313_0930 or GenBank_Coproporphyrinogen_dehydrogenase_Clo1313_0912 or GenBank_Radical_SAM_domain_protein_Clo1313_0137 or GenBank_Radical_SAM_domain_protein_Clo1313_0138 or GenBank_Radical_SAM_domain_protein_Clo1313_0139 or GenBank_Radical_SAM_domain_protein_Clo1313_0142 or GenBank_Radical_SAM_domain_protein_Clo1313_0152 or GenBank_Radical_SAM_domain_protein_Clo1313_0626 or GenBank_Radical_SAM_domain_protein_Clo1313_0658 or GenBank_Radical_SAM_domain_protein_Clo1313_0735 or GenBank_Radical_SAM_domain_protein_Clo1313_0948 or GenBank_Radical_SAM_domain_protein_Clo1313_1094 or GenBank_Radical_SAM_domain_protein_Clo1313_1119 or GenBank_Radical_SAM_domain_protein_Clo1313_1287 or GenBank_Radical_SAM_domain_protein_Clo1313_1312 or GenBank_Radical_SAM_domain_protein_Clo1313_1704 or GenBank_radical_SAM_domain__containing_protein_Clo1313_1814 or GenBank_Radical_SAM_domain_protein_Clo1313_1997 or GenBank_Radical_SAM_domain_protein_Clo1313_2077 or GenBank_Radical_SAM_domain_protein_Clo1313_2334 or GenBank_Radical_SAM_domain_protein_Clo1313_2531

60. Cobinamide adenyltransferase, EC 2.5.1.17
   ATP_c + Cobinamide_c → Adenosyl cobinamide c + Triphosphate_c + 2 H plus c  (cytosol)
   Genes: GenBank_ATP:corrinoid_adenosyltransferase_BtuR/CobO/CobP_Clo1313_1251

61. 3,4-Dihydroxy-2-butanone-4-phosphate synthase, EC 4.1.99.12
   D Ribulose 5 phosphate c → 3 4 dihydroxy 2 butanone4 phosphate c + Formate_c + H plus c  (cytosol)
   Genes: GenBank_3,4__dihydroxy__2__butanone_4__phosphate_synthase_Clo1313_2125

62. Riboflavin synthase, EC 2.5.1.9
   2 6 7 Dimethyl 8 1 D ribityllumazine c → 4 1 D Ribitylamino 5 aminouracil c + Riboflavin_c  (cytosol)
   Genes: GenBank_riboflavin_synthase,_alpha_subunit_Clo1313_2126

63. Riboflavin kinase, EC 2.7.1.26
   ATP_c + Riboflavin_c → ADP_c + FMN_c + H plus c  (cytosol)
   Genes: GenBank_riboflavin_biosynthesis_protein_RibF_Clo1313_1229 or GenBank_prolipoprotein_diacylglyceryl_transferase_Clo1313_1233

64. 4-aminobenzoate synthase, EC 4.1.3.38
   ADC_c → ABEE_c + H plus c + Pyruvate_c  (cytosol)

65. Dihydropteroate synthase, EC 2.5.1.15
   ABEE_c + 2 Amino 4 hydroxy 6 hydroxymethyl 7 8 dihydropteridinediphosphate c → Dihydropteroate_c + H plus c + PPi_c  (cytosol)
   Genes: GenBank_dihydropteroate_synthase_Clo1313_0168